Vitamin B2 metabolism in Ruminococcus sp 5 1 39BFAA
Subsystem of AGORA2 Ruminococcus sp 5 1 39BFAA, a genome-scale metabolic model of Ruminococcus sp 5 1 39BFAA, version 2.01. It holds 11 reactions and 11 genes.

1. 3,4-Dihydroxy-2-butanone-4-phosphate synthase (DB4PS), EC 4.1.99.12
   D-ribulose 5-phosphate(2-) => 3,4-dihydroxy-2-butanone 4-phosphate + Formate + H+  (cytosol)
   Genes: 457412.4.606_6.peg
   MetaNetX MNXR26412

2. riboflavin synthase (RBFSa), EC 2.5.1.9
   4-(1-D-Ribitylamino)-5-aminouracil + 3,4-dihydroxy-2-butanone 4-phosphate => 6,7-Dimethyl-8-(1-D-ribityl)lumazine + 2 H2O + phosphate  (cytosol)
   Genes: 457412.4.605_8.peg
   MetaNetX MNXR82301

3. riboflavin synthase (RBFSb), EC 2.5.1.9
   2 6,7-Dimethyl-8-(1-D-ribityl)lumazine => 4-(1-D-Ribitylamino)-5-aminouracil + Riboflavin  (cytosol)
   Genes: 457412.4.607_10.peg
   MetaNetX MNXR84099

4. Riboflavin Kinase (RBFK), EC 2.7.1.26
   ATP + Riboflavin => ADP + FMN + H+  (cytosol)
   Genes: 457412.4.3028_17_19.peg
   KEGG R00549; MetaNetX MNXR103429

5. FMN Adenylyltransferase (FMNAT), EC 2.7.7.2
   ATP + FMN + H+ => FAD + Diphosphate  (cytosol)
   Genes: 457412.4.3028_17_19.peg
   Rhea 17240; KEGG R00161; MetaNetX MNXR95501

6. diaminohydroxyphosphoribosylaminopryrimidine deaminase (25drapp) (DHPPDA2), EC 3.5.4.26
   2,5-Diamino-6-(ribosylamino)-4-(3H)-pyrimidinone 5-phosphate + H2O + H+ => 5-Amino-6-(5-phosphoribosylamino)uracil + Ammonium  (cytosol)
   Genes: 457412.4.608_2_5.peg

7. 5-amino-6-(5-phosphoribosylamino)uracil reductase (APRAUR), EC 1.1.1.193
   5-Amino-6-(5-phosphoribosylamino)uracil + H+ + NADPH => 5-Amino-6-(5-phosphoribitylamino)uracil + NADP+  (cytosol)
   Genes: 457412.4.608_2_5.peg
   MetaNetX MNXR745

8. GTP cyclohydrolase II (GTPCII), EC 3.5.4.25
   GTP + 3 H2O => 2,5-Diamino-6-hydroxy-4-(5-phosphoribosylamino)-pyrimidine + Formate + 2 H+ + Diphosphate  (cytosol)
   Genes: 457412.4.606_6.peg
   MetaNetX MNXR2835

9. diaminohydroxyphosphoribosylaminopyrimidine deaminase (DHPPDA), EC 3.5.4.26
   2,5-Diamino-6-hydroxy-4-(5-phosphoribosylamino)-pyrimidine + H2O + H+ => 5-Amino-6-(5-phosphoribosylamino)uracil + Ammonium  (cytosol)
   Genes: 457412.4.peg.608
   MetaNetX MNXR82287

10. GTP diphosphokinase (GTPDPK), EC 2.7.6.5
   ATP + GTP => AMP + Guanosine 3-diphosphate 5-triphosphate + H+  (cytosol)
   Genes: 457412.4.peg.129 or 457412.4.peg.3256 or 457412.4.peg.412 or 457412.4.peg.9
   MetaNetX MNXR69192

11. 5-Nucleotidase (dTMP) (NTD5_a), EC 3.1.3.35, 3.1.3.5, 3.1.3.89
   H2O + NMN => phosphate + N-Ribosylnicotinamide  (cytosol)
   Genes: 457412.4.peg.2874
   MetaNetX MNXR15016

Genes: 457412.4.608_2_5.peg, 457412.4.606_6.peg, 457412.4.peg.608, 457412.4.3028_17_19.peg, 457412.4.peg.129, 457412.4.peg.3256, 457412.4.peg.412, 457412.4.peg.9, 457412.4.peg.2874, 457412.4.605_8.peg, 457412.4.607_10.peg